One subsystem of SalbSEED (Salb-GEM), a genome-scale metabolic model of Streptomyces albus J1074: 122 reactions and 131 genes.
The model file names no subsystems; reactions are grouped by the subsystem or pathway that their identifiers have in BiGG, VMH, KEGG or MetaCyc, so a group may be only a fragment of its pathway.

1. hydrogenase (ubiquinone-8: 2 protons), EC 1.18.99.1
   2 H+ [cytosol_0] + H2 [cytosol_0] + Ubiquinone-8 [cytosol_0] → 2 H+ [extracellular_0] + Ubiquinol-8 [cytosol_0]
   Genes: unknown genes and XNR_2936

2. L-methionine R-oxide transport via ABC system
   H2O [cytosol_0] + ATP [cytosol_0] + L-methionine R-oxide [extracellular_0] → ADP [cytosol_0] + Phosphate [cytosol_0] + H+ [cytosol_0] + L-methionine R-oxide [cytosol_0]
   Genes: XNR_5289 and unknown gene and (XNR_5290 or XNR_5291)

3. Lead (Pb+2) ABC transporter
   H2O [cytosol_0] + ATP [cytosol_0] + Pb [cytosol_0] → ADP [cytosol_0] + Phosphate [cytosol_0] + H+ [cytosol_0] + Pb [extracellular_0]
   Genes: XNR_3717 or XNR_0890 or XNR_4232 or XNR_0328

4. arsenobetaine transport in via proton symport
   H+ [extracellular_0] + ARSENOBETAINE [extracellular_0] ⇌ H+ [cytosol_0] + ARSENOBETAINE [cytosol_0]
   Genes: XNR_3832 or XNR_0298

5. oligopeptide transporting ATPase c, EC 3.6.3.23, 3.A.1.5.-
   H2O [cytosol_0] + ATP [cytosol_0] + L-alanylglycine [extracellular_0] → ADP [cytosol_0] + Phosphate [cytosol_0] + H+ [cytosol_0] + L-alanylglycine [cytosol_0]
   Genes: (XNR_1691 or XNR_1351 or XNR_5802 or XNR_1696) or XNR_1693 or (XNR_1156 or XNR_1352 or XNR_1692 or XNR_1697) or XNR_1355 or (XNR_1695 or XNR_0863)

6. Dipeptide transport via ABC system (ala-thr), EC 3.A.1.5.-
   H2O [cytosol_0] + ATP [cytosol_0] + ala-L-Thr-L [extracellular_0] → ADP [cytosol_0] + Phosphate [cytosol_0] + H+ [cytosol_0] + ala-L-Thr-L [cytosol_0]
   Genes: (XNR_1691 or XNR_1696 or XNR_1351 or XNR_5802) or XNR_1693 or (XNR_1156 or XNR_1352 or XNR_1697 or XNR_1692) or XNR_1355 or (XNR_0863 or XNR_1695)

7. phosphate ABC transporter permease protein
   PPi [cytosol_0] + H+ [cytosol_0] → PPi [extracellular_0] + H+ [extracellular_0]
   Genes: XNR_4975 or XNR_3244

8. Dipeptide transport via ABC system (ala-glu), EC 3.A.1.5.-
   H2O [cytosol_0] + ATP [cytosol_0] + ala-L-glu-L [extracellular_0] → ADP [cytosol_0] + Phosphate [cytosol_0] + H+ [cytosol_0] + ala-L-glu-L [cytosol_0]
   Genes: (XNR_1351 or XNR_5802 or XNR_1696 or XNR_1691) or XNR_1693 or (XNR_1352 or XNR_1156 or XNR_1697 or XNR_1692) or XNR_1355 or (XNR_0863 or XNR_1695)

9. salicin transport via PEP:Pyr PTS
   Phosphoenolpyruvate [cytosol_0] + Salicin [extracellular_0] ⇌ Pyruvate [cytosol_0] + Salicin-6P [cytosol_0]
   Genes: unknown genes and (XNR_0030 or XNR_5450) and unknown gene

10. D-glucosamine transport via PEP:Pyr PTS
   Phosphoenolpyruvate [cytosol_0] + GLUM [extracellular_0] ⇌ Pyruvate [cytosol_0] + D-Glucosamine phosphate [cytosol_0]
   Genes: unknown gene and (XNR_0030 or XNR_5450)

11. D-fructose transport via PEP:Pyr PTS
   Phosphoenolpyruvate [cytosol_0] + D-Fructose [extracellular_0] ⇌ Pyruvate [cytosol_0] + D-fructose-1-phosphate [cytosol_0]
   Genes: XNR_0028 and unknown gene and XNR_0028 and (XNR_0030 or XNR_5450) and XNR_0028

12. mannitol transport via PEP:Pyr PTS
   Phosphoenolpyruvate [cytosol_0] + D-Mannitol [extracellular_0] ⇌ Pyruvate [cytosol_0] + D-mannitol-1-phosphate [cytosol_0]
   Genes: (XNR_5450 or XNR_0030) and unknown genes

13. maltose transport via PEP:Pyr PTS
   Phosphoenolpyruvate [cytosol_0] + Maltose [extracellular_0] ⇌ Pyruvate [cytosol_0] + maltose-6-phosphate [cytosol_0]
   Genes: unknown genes and (XNR_5450 or XNR_0030)

14. sucrose transport via PEP:Pyr PTS
   Phosphoenolpyruvate [cytosol_0] + Sucrose [extracellular_0] ⇌ Pyruvate [cytosol_0] + 6-Phosphosucrose [cytosol_0]
   Genes: unknown genes and (XNR_5450 or XNR_0030) and unknown gene

15. Galactitol transport via PEP:Pyr PTS
   Phosphoenolpyruvate [cytosol_0] + Dulcose [extracellular_0] ⇌ Pyruvate [cytosol_0] + Galactitol 1-phosphate [cytosol_0]
   Genes: unknown genes and (XNR_0030 or XNR_5450) and unknown genes

16. N-Acetyl-D-glucosamine transport via PEP:Pyr PTS
   Phosphoenolpyruvate [cytosol_0] + N-Acetyl-D-glucosamine [extracellular_0] ⇌ Pyruvate [cytosol_0] + N-Acetyl-D-glucosamine 6-phosphate [cytosol_0]
   Genes: unknown genes and (XNR_0030 or XNR_5450)

17. arbutin transport via PEP:Pyr PTS
   Phosphoenolpyruvate [cytosol_0] + Ursin [extracellular_0] ⇌ Pyruvate [cytosol_0] + Arbutin-6P [cytosol_0]
   Genes: unknown genes and (XNR_0030 or XNR_5450) and unknown gene

18. D-sorbitol transport via PEP:Pyr PTS
   Phosphoenolpyruvate [cytosol_0] + Sorbitol [extracellular_0] ⇌ Pyruvate [cytosol_0] + Sorbitol 6-phosphate [cytosol_0]
   Genes: unknown genes and (XNR_5450 or XNR_0030)

19. D-mannose transport via PEP:Pyr PTS
   Phosphoenolpyruvate [cytosol_0] + D-Mannose [extracellular_0] ⇌ Pyruvate [cytosol_0] + D-mannose-6-phosphate [cytosol_0]
   Genes: (XNR_0030 or XNR_5450) and unknown genes

20. D glucose transport via PEP Pyr PTS c
   D-Glucose [extracellular_0] + Phosphoenolpyruvate [cytosol_0] ⇌ Pyruvate [cytosol_0] + D-glucose-6-phosphate [cytosol_0]
   Genes: unknown genes and (XNR_0030 or XNR_5450) and unknown genes

21. trehalose transport via PEP:Pyr PTS
   Phosphoenolpyruvate [cytosol_0] + TRHL [extracellular_0] ⇌ Pyruvate [cytosol_0] + Trehalose 6-phosphate [cytosol_0]
   Genes: unknown genes and (XNR_0030 or XNR_5450)

22. Cadmium translocating P type ATPase c, EC 3.6.3.3, 3.6.3.46, 3.A.3.-.-
   H2O [cytosol_0] + ATP [cytosol_0] + Cd2+ [cytosol_0] → ADP [cytosol_0] + Phosphate [cytosol_0] + H+ [cytosol_0] + Cd2+ [extracellular_0]
   Genes: XNR_4232 or XNR_0890 or XNR_3717 or XNR_0328

23. cadminum transport out via antiport
   H+ [extracellular_0] + K+ [extracellular_0] + Cd2+ [cytosol_0] ⇌ H+ [cytosol_0] + K+ [cytosol_0] + Cd2+ [extracellular_0]
   Genes: XNR_0280

24. Cob(1)alamin transport via ABC system, EC 3.6.3.33
   H2O [cytosol_0] + ATP [cytosol_0] + Cbl [extracellular_0] → ADP [cytosol_0] + Phosphate [cytosol_0] + H+ [cytosol_0] + Cbl_c [cytosol_0]
   Genes: unknown gene and XNR_0798 and unknown genes

25. H2Ot5
   H2O [cytosol_0] → H2O [extracellular_0]
   Genes: unknown gene

26. Na plus glutamate symport c
   L-Glutamate [extracellular_0] + Na+ [extracellular_0] ⇌ L-Glutamate [cytosol_0] + Na+ [cytosol_0]
   Genes: XNR_3572

27. nonpolar amino acid transporting ATPase c, EC 3.6.3.22
   H2O [cytosol_0] + ATP [cytosol_0] + L-Leucine [extracellular_0] → ADP [cytosol_0] + Phosphate [cytosol_0] + H+ [cytosol_0] + L-Leucine [cytosol_0]
   Genes: XNR_4871 or XNR_4875 or XNR_4873 or XNR_4872 or XNR_4874 or XNR_1789

28. oligopeptide transporting ATPase c, EC 3.6.3.23, 3.A.1.5.-
   H2O [cytosol_0] + ATP [cytosol_0] + Cys-Gly [extracellular_0] → ADP [cytosol_0] + Phosphate [cytosol_0] + H+ [cytosol_0] + Cys-Gly [cytosol_0]
   Genes: (XNR_1691 or XNR_1351 or XNR_5802 or XNR_1696) or XNR_1693 or (XNR_1697 or XNR_1692 or XNR_1352 or XNR_1156) or XNR_1355 or (XNR_1695 or XNR_0863)

29. Ammonia transport via diffusion
   NH3 [extracellular_0] ⇌ NH3 [cytosol_0]
   Genes: XNR_1224

30. arginine/ornithine antiporter
   L-Arginine [extracellular_0] + Ornithine [cytosol_0] ⇌ L-Arginine [cytosol_0] + Ornithine [extracellular_0]
   Genes: XNR_4891 or XNR_1748

31. hexanesulfonate transport via ABC system
   H2O [cytosol_0] + ATP [cytosol_0] + hexanesulfonate [extracellular_0] → ADP [cytosol_0] + Phosphate [cytosol_0] + H+ [cytosol_0] + hexanesulfonate [cytosol_0]
   Genes: XNR_0167 and XNR_0166 and XNR_0165

32. oligopeptide transporting ATPase c, EC 3.6.3.23, 3.A.1.5.-
   H2O [cytosol_0] + ATP [cytosol_0] + Gly-Met [extracellular_0] → ADP [cytosol_0] + Phosphate [cytosol_0] + H+ [cytosol_0] + Gly-Met [cytosol_0]
   Genes: (XNR_1691 or XNR_1696 or XNR_5802 or XNR_1351) or XNR_1693 or (XNR_1692 or XNR_1697 or XNR_1352 or XNR_1156) or XNR_1355 or (XNR_1695 or XNR_0863)

33. phosphate transporting ATPase c, EC 3.6.3.27, 3.A.1.7.-, 7.3.2.1
   H2O [cytosol_0] + ATP [cytosol_0] + Phosphate [extracellular_0] ⇌ ADP [cytosol_0] + 2 Phosphate [cytosol_0] + H+ [cytosol_0]
   Genes: XNR_3245 and XNR_3248 and XNR_3247 and XNR_3246

34. Proline specific permease c
   H+ [extracellular_0] + GABA [extracellular_0] ⇌ H+ [cytosol_0] + GABA [cytosol_0]
   Genes: XNR_4315

35. nonpolar amino acid transporting ATPase c, EC 3.6.3.22
   H2O [cytosol_0] + ATP [cytosol_0] + L-Methionine [extracellular_0] → ADP [cytosol_0] + Phosphate [cytosol_0] + L-Methionine [cytosol_0] + H+ [cytosol_0]
   Genes: XNR_5289 and (XNR_5291 or XNR_5290) and unknown gene

36. cytochrome oxidase bo3 (ubiquinol-8: 2.5 protons)
   0.5 O2 [cytosol_0] + 2.5 H+ [cytosol_0] + Ubiquinol-8 [cytosol_0] → H2O [cytosol_0] + 2.5 H+ [extracellular_0] + Ubiquinone-8 [cytosol_0]
   Genes: (XNR_2935 and XNR_2936) or (unknown gene and XNR_3936 and XNR_5662 and unknown genes and XNR_4731 and unknown genes

37. oligopeptide transporting ATPase c, EC 3.6.3.23, 3.A.1.5.-
   H2O [cytosol_0] + ATP [cytosol_0] + ala-L-asp-L [extracellular_0] → ADP [cytosol_0] + Phosphate [cytosol_0] + H+ [cytosol_0] + ala-L-asp-L [cytosol_0]
   Genes: (XNR_1691 or XNR_5802 or XNR_1351 or XNR_1696) or XNR_1693 or (XNR_1156 or XNR_1352 or XNR_1697 or XNR_1692) or XNR_1355 or (XNR_0863 or XNR_1695)

38. NADH dehydrogenase (demethylmenaquinone-8 & 2.8 protons), EC 1.6.5.3
   NADH [cytosol_0] + 3.8 H+ [cytosol_0] + 2-Demethylmenaquinone 8 [cytosol_0] ⇌ NAD [cytosol_0] + 2.8 H+ [extracellular_0] + 2-Demethylmenaquinol 8 [cytosol_0]
   Genes: XNR_0761

39. ethanesulfonate transport via ABC system
   H2O [cytosol_0] + ATP [cytosol_0] + ethanesulfonate [extracellular_0] → ADP [cytosol_0] + Phosphate [cytosol_0] + H+ [cytosol_0] + ethanesulfonate [cytosol_0]
   Genes: XNR_0165 and XNR_0166 and XNR_0167

40. ATP phosphohydrolase taurine importing c, EC 3.6.3.36, 3.A.1.17.-
   H2O [cytosol_0] + ATP [cytosol_0] + Taurine [extracellular_0] → ADP [cytosol_0] + Phosphate [cytosol_0] + H+ [cytosol_0] + Taurine [cytosol_0]
   Genes: (XNR_0166 and XNR_0167 and XNR_0165) or XNR_0240

41. Gly-Phe ABC transporters, EC 3.A.1.5.-
   H2O [cytosol_0] + ATP [cytosol_0] + Gly-Phe [extracellular_0] → ADP [cytosol_0] + Phosphate [cytosol_0] + H+ [cytosol_0] + Gly-Phe [cytosol_0]
   Genes: (XNR_1691 or XNR_1696 or XNR_1351 or XNR_5802) or XNR_1693 or (XNR_1352 or XNR_1156 or XNR_1692 or XNR_1697) or XNR_1355 or (XNR_0863 or XNR_1695)

42. spermidine transport via ABC system c, EC 3.6.3.31
   H2O [cytosol_0] + ATP [cytosol_0] + Spermidine [extracellular_0] → ADP [cytosol_0] + Phosphate [cytosol_0] + H+ [cytosol_0] + Spermidine [cytosol_0]
   Genes: unknown gene and XNR_1175 and unknown genes and XNR_1176 and XNR_1174

43. ferrichrome transport via ABC system c
   H2O [cytosol_0] + ATP [cytosol_0] + Ferrichrome [extracellular_0] → ADP [cytosol_0] + Phosphate [cytosol_0] + H+ [cytosol_0] + Ferrichrome [cytosol_0]
   Genes: unknown gene and XNR_0138 and unknown genes

44. D methionine transport via ABC system c, EC 7.4.2.j
   H2O [cytosol_0] + ATP [cytosol_0] + D-Methionine [extracellular_0] → ADP [cytosol_0] + Phosphate [cytosol_0] + H+ [cytosol_0] + D-Methionine [cytosol_0]
   Genes: (XNR_5290 or XNR_5291) and unknown gene and XNR_5289

45. Butyro-betaine ABC transport
   H2O [cytosol_0] + ATP [cytosol_0] + Butyro-betaine [extracellular_0] → ADP [cytosol_0] + Phosphate [cytosol_0] + H+ [cytosol_0] + Butyro-betaine [cytosol_0]
   Genes: (XNR_3883 or XNR_5211) and (XNR_3884 or XNR_5212) and (XNR_5212 or XNR_3885)

46. Gly-Cys ABC transporters, EC 3.A.1.5.-
   H2O [cytosol_0] + ATP [cytosol_0] + Gly-Cys [extracellular_0] → ADP [cytosol_0] + Phosphate [cytosol_0] + H+ [cytosol_0] + Gly-Cys [cytosol_0]
   Genes: (XNR_5802 or XNR_1351 or XNR_1696 or XNR_1691) or XNR_1693 or (XNR_1352 or XNR_1156 or XNR_1692 or XNR_1697) or XNR_1355 or (XNR_1695 or XNR_0863)

47. putrescine transport via ABC system c, EC 3.6.3.31
   H2O [cytosol_0] + ATP [cytosol_0] + Putrescine [extracellular_0] → ADP [cytosol_0] + Phosphate [cytosol_0] + H+ [cytosol_0] + Putrescine [cytosol_0]
   Genes: unknown gene and XNR_1176 and XNR_1174 and unknown gene and XNR_1175 and unknown genes

48. Xanthine ion-coupled transport, EC 2.A.40.-.-
   H+ [extracellular_0] + XAN [extracellular_0] ⇌ H+ [cytosol_0] + XAN [cytosol_0]
   Genes: XNR_0960

49. NADH dehydrogenase (ubiquinone-8 & 3.5 protons), EC 1.6.5.3
   NADH [cytosol_0] + 4.5 H+ [cytosol_0] + Ubiquinone-8 [cytosol_0] ⇌ NAD [cytosol_0] + 3.5 H+ [extracellular_0] + Ubiquinol-8 [cytosol_0]
   Genes: XNR_0761 or ((XNR_3632 or XNR_3679) and (XNR_3683 or XNR_3640) and (XNR_3642 or XNR_3685) and (XNR_3633 or XNR_3467) and (XNR_3684 or XNR_3641) and (XNR_3639 or XNR_3682) and XNR_3635 and (XNR_3680 or XNR_3637) and (XNR_3630 or XNR_3677) and (XNR_3681 or XNR_3638) and (XNR_3678 or XNR_3631) and XNR_3634 and (XNR_3686 or XNR_3643) and XNR_3636)

50. oligopeptide transporting ATPase c, EC 3.6.3.23, 3.A.1.5.-
   H2O [cytosol_0] + ATP [cytosol_0] + Gly-Gln [extracellular_0] → ADP [cytosol_0] + Phosphate [cytosol_0] + H+ [cytosol_0] + Gly-Gln [cytosol_0]
   Genes: (XNR_1696 or XNR_1351 or XNR_5802 or XNR_1691) or XNR_1693 or (XNR_1697 or XNR_1692 or XNR_1352 or XNR_1156) or XNR_1355 or (XNR_1695 or XNR_0863)

51. L arabinose transport via ABC system c
   H2O [cytosol_0] + ATP [cytosol_0] + L-Arabinose [extracellular_0] → ADP [cytosol_0] + Phosphate [cytosol_0] + H+ [cytosol_0] + L-Arabinose [cytosol_0]
   Genes: XNR_0778 and unknown genes

52. ATP phosphohydrolase vitamin B12 importing c, EC 3.6.3.33
   H2O [cytosol_0] + ATP [cytosol_0] + Vitamin B12r [extracellular_0] → ADP [cytosol_0] + Phosphate [cytosol_0] + H+ [cytosol_0] + Vitamin B12r [cytosol_0]
   Genes: unknown genes and XNR_0798

53. glycine reversible transport via sodium symport
   Glycine [extracellular_0] + Na+ [extracellular_0] ⇌ Glycine [cytosol_0] + Na+ [cytosol_0]
   Genes: XNR_0402

54. K plus importing ATPase c, EC 3.6.3.10, 3.6.3.12, 7.2.2.d
   H2O [cytosol_0] + ATP [cytosol_0] + K+ [extracellular_0] → ADP [cytosol_0] + Phosphate [cytosol_0] + H+ [cytosol_0] + K+ [cytosol_0]
   Genes: (XNR_1365 or XNR_0330) or XNR_1364 or (XNR_1366 or XNR_0329)

55. monosaccharide transporting ATPase c, EC 3.6.3.17
   H2O [cytosol_0] + ATP [cytosol_0] + Thyminose [extracellular_0] → ADP [cytosol_0] + Phosphate [cytosol_0] + H+ [cytosol_0] + Thyminose [cytosol_0]
   Genes: unknown gene and XNR_0372 and (XNR_0901 or XNR_0372 or XNR_1678) and (XNR_0394 or XNR_0373)

56. Maltose-ABC transport, EC 3.6.3.18, 3.6.3.19, 3.A.1.1.-
   H2O [cytosol_0] + ATP [cytosol_0] + Maltose [extracellular_0] → ADP [cytosol_0] + Phosphate [cytosol_0] + H+ [cytosol_0] + Maltose [cytosol_0]
   Genes: unknown genes and XNR_0778

57. L-lactate reversible transport via proton symport
   H+ [extracellular_0] + L-Lactate [extracellular_0] ⇌ H+ [cytosol_0] + L-Lactate [cytosol_0]
   Genes: XNR_1916 or XNR_0837

58. Arsenate transporter
   Arsenate [cytosol_0] → Arsenate [extracellular_0]
   Genes: XNR_3408

59. Isethionate transport via ABC system
   H2O [cytosol_0] + ATP [cytosol_0] + Isethionate [extracellular_0] → ADP [cytosol_0] + Phosphate [cytosol_0] + H+ [cytosol_0] + Isethionate [cytosol_0]
   Genes: XNR_0165 and XNR_0166 and XNR_0167

60. butanesulfonate transport via ABC system
   H2O [cytosol_0] + ATP [cytosol_0] + butanesulfonate [extracellular_0] → ADP [cytosol_0] + Phosphate [cytosol_0] + H+ [cytosol_0] + butanesulfonate [cytosol_0]
   Genes: XNR_0165 and XNR_0166 and XNR_0167

61. Glycine betaine transport via ABC system c, EC 3.A.1.12.-
   H2O [cytosol_0] + ATP [cytosol_0] + BET [extracellular_0] → ADP [cytosol_0] + Phosphate [cytosol_0] + H+ [cytosol_0] + BET [cytosol_0]
   Genes: ((XNR_3884 or XNR_5212) and (XNR_3885 or XNR_5212) and (XNR_3883 or XNR_5211)) or (XNR_3883 or XNR_5211)

62. Glycine betaine transport via proton symport reversible c, EC 2.A.1.6.-
   H+ [extracellular_0] + BET [extracellular_0] ⇌ H+ [cytosol_0] + BET [cytosol_0]
   Genes: XNR_0298 or XNR_3832

63. Inorganic phosphate transporter c, EC 2.A.20.-.-
   Phosphate [cytosol_0] + H+ [cytosol_0] → Phosphate [extracellular_0] + H+ [extracellular_0]
   Genes: XNR_4975 or XNR_3244

64. Gly-Try ABC transporters, EC 3.A.1.5.-
   H2O [cytosol_0] + ATP [cytosol_0] + Gly-Tyr [extracellular_0] → ADP [cytosol_0] + Phosphate [cytosol_0] + H+ [cytosol_0] + Gly-Tyr [cytosol_0]
   Genes: (XNR_1691 or XNR_1696 or XNR_1351 or XNR_5802) or XNR_1693 or (XNR_1697 or XNR_1692 or XNR_1156 or XNR_1352) or XNR_1355 or (XNR_1695 or XNR_0863)

65. ATP phosphohydrolase ferric ion transporting c, EC 3.6.3.30, 7.2.2.e
   H2O [cytosol_0] + ATP [cytosol_0] + fe3 [extracellular_0] → ADP [cytosol_0] + Phosphate [cytosol_0] + H+ [cytosol_0] + fe3 [cytosol_0]
   Genes: unknown gene

66. Proton sodium antiport
   H+ [cytosol_0] + Na+ [extracellular_0] ⇌ H+ [extracellular_0] + Na+ [cytosol_0]
   Genes: XNR_2721 or (XNR_1560 or XNR_4808) or ((XNR_1560 or XNR_4808) and unknown gene)

67. cobalt transport in/out via permease (no H+)
   Co2+ [cytosol_0] ⇌ Co2+ [extracellular_0]
   Genes: XNR_5160 or XNR_1645

68. Nitrate reductase (Ubiquinol-8), EC 1.7.99.4
   2 H+ [cytosol_0] + Nitrate [cytosol_0] + Ubiquinol-8 [cytosol_0] → H2O [cytosol_0] + 2 H+ [extracellular_0] + Nitrite [cytosol_0] + Ubiquinone-8 [cytosol_0]
   Genes: XNR_0415 and XNR_0413 and XNR_0414 and XNR_0412

69. Nitrate reductase (Menaquinol-8)
   2 H+ [cytosol_0] + Nitrate [cytosol_0] + Menaquinol 8 [cytosol_0] ⇌ H2O [cytosol_0] + 2 H+ [extracellular_0] + Nitrite [cytosol_0] + Menaquinone 8 [cytosol_0]
   Genes: XNR_0412 and XNR_0414 and XNR_0413 and XNR_0415

70. NADH dehydrogenase (menaquinone-8 & 2 protons), EC 1.6.5.3
   NADH [cytosol_0] + 3 H+ [cytosol_0] + Menaquinone 8 [cytosol_0] → NAD [cytosol_0] + 2 H+ [extracellular_0] + Menaquinol 8 [cytosol_0]
   Genes: XNR_0761

71. cytochrome oxidase bd (menaquinol-8: 2 protons)
   0.5 O2 [cytosol_0] + 2 H+ [cytosol_0] + Menaquinol 8 [cytosol_0] → H2O [cytosol_0] + 2 H+ [extracellular_0] + Menaquinone 8 [cytosol_0]
   Genes: XNR_2936 or XNR_4731 or XNR_2935 or XNR_3936 or XNR_5662

72. arsenobetaine transport in via ABC system
   H2O [cytosol_0] + ATP [cytosol_0] + ARSENOBETAINE [extracellular_0] → ADP [cytosol_0] + Phosphate [cytosol_0] + H+ [cytosol_0] + ARSENOBETAINE [cytosol_0]
   Genes: (XNR_5212 or XNR_3885) and (XNR_3884 or XNR_5212) and (XNR_3883 or XNR_5211)

73. L-methionine S-oxide transport via ABC system
   H2O [cytosol_0] + ATP [cytosol_0] + L-Methionine S-oxide [extracellular_0] → ADP [cytosol_0] + Phosphate [cytosol_0] + H+ [cytosol_0] + L-Methionine S-oxide [cytosol_0]
   Genes: unknown gene and (XNR_5290 or XNR_5291) and XNR_5289

74. Mercury (Hg+2) ABC transporter
   H2O [cytosol_0] + ATP [cytosol_0] + Hg2+ [cytosol_0] → ADP [cytosol_0] + Phosphate [cytosol_0] + H+ [cytosol_0] + Hg2+ [extracellular_0]
   Genes: XNR_0328 or XNR_4232 or XNR_3717 or XNR_0890

75. oligopeptide transporting ATPase c, EC 3.6.3.23, 3.A.1.5.-
   H2O [cytosol_0] + ATP [cytosol_0] + Ala-Leu [extracellular_0] → ADP [cytosol_0] + Phosphate [cytosol_0] + H+ [cytosol_0] + Ala-Leu [cytosol_0]
   Genes: (XNR_5802 or XNR_1351 or XNR_1696 or XNR_1691) or XNR_1693 or (XNR_1692 or XNR_1697 or XNR_1352 or XNR_1156) or XNR_1355 or (XNR_0863 or XNR_1695)

76. cysteate transport via ABC system
   H2O [cytosol_0] + ATP [cytosol_0] + L-Cysteate [extracellular_0] → ADP [cytosol_0] + Phosphate [cytosol_0] + H+ [cytosol_0] + L-Cysteate [cytosol_0]
   Genes: XNR_0165 and XNR_0167 and XNR_0166

77. oligopeptide transporting ATPase c, EC 3.6.3.23
   H2O [cytosol_0] + ATP [cytosol_0] + gly-asp-L [extracellular_0] → ADP [cytosol_0] + Phosphate [cytosol_0] + H+ [cytosol_0] + gly-asp-L [cytosol_0]
   Genes: (XNR_1696 or XNR_1351 or XNR_5802 or XNR_1691) or XNR_1693 or (XNR_1352 or XNR_1156 or XNR_1697 or XNR_1692) or XNR_1355 or (XNR_1695 or XNR_0863)

78. phosphate transport inout via three Na plus symporter c, EC 2.A.58.-.-
   Phosphate [extracellular_0] + 3 Na+ [extracellular_0] ⇌ Phosphate [cytosol_0] + 3 Na+ [cytosol_0]
   Genes: XNR_1435

79. MOPS transport via ABC system
   H2O [cytosol_0] + ATP [cytosol_0] + MOPS [extracellular_0] → ADP [cytosol_0] + Phosphate [cytosol_0] + H+ [cytosol_0] + MOPS [cytosol_0]
   Genes: XNR_0167 and XNR_0166 and XNR_0165

80. Hypoxanthine ion-coupled transport
   H+ [extracellular_0] + HYXN [extracellular_0] ⇌ H+ [cytosol_0] + HYXN [cytosol_0]
   Genes: XNR_0655 or XNR_2315

81. Crotono-betaine ABC transport
   H2O [cytosol_0] + ATP [cytosol_0] + crotonobetaine [extracellular_0] → ADP [cytosol_0] + Phosphate [cytosol_0] + H+ [cytosol_0] + crotonobetaine [cytosol_0]
   Genes: (XNR_5211 or XNR_3883) and (XNR_3884 or XNR_5212) and (XNR_3885 or XNR_5212)

82. sulfoacetate transport via ABC system
   H2O [cytosol_0] + ATP [cytosol_0] + Sulfoacetate [extracellular_0] → ADP [cytosol_0] + Phosphate [cytosol_0] + H+ [cytosol_0] + Sulfoacetate [cytosol_0]
   Genes: XNR_0165 and XNR_0166 and XNR_0167

83. Dipeptide transport via ABC system (gly-pro-L), EC 3.A.1.5.-
   H2O [cytosol_0] + ATP [cytosol_0] + gly-pro-L [extracellular_0] → ADP [cytosol_0] + Phosphate [cytosol_0] + H+ [cytosol_0] + gly-pro-L [cytosol_0]
   Genes: (XNR_1691 or XNR_1696 or XNR_5802 or XNR_1351) or XNR_1693 or (XNR_1692 or XNR_1697 or XNR_1156 or XNR_1352) or XNR_1355 or (XNR_0863 or XNR_1695)

84. sulfate transport in via proton symport, EC 2.A.53.-.-
   Sulfate [extracellular_0] + H+ [extracellular_0] ⇌ Sulfate [cytosol_0] + H+ [cytosol_0]
   Genes: XNR_3546 or XNR_2861

85. cytochrome-c oxidase (H+/e- = 2), EC 1.9.3.1
   0.5 O2 [cytosol_0] + 6 H+ [cytosol_0] + 2 Cytochrome c2+ [cytosol_0] ⇌ H2O [cytosol_0] + 4 H+ [extracellular_0] + 2 Cytochrome c3+ [cytosol_0]
   Genes: unknown gene and (XNR_4725 or XNR_0617 or XNR_0847) and XNR_4729 and XNR_4724

86. Gly-Leu ABC transporters, EC 3.A.1.5.-
   H2O [cytosol_0] + ATP [cytosol_0] + Gly-Leu [extracellular_0] → ADP [cytosol_0] + Phosphate [cytosol_0] + H+ [cytosol_0] + Gly-Leu [cytosol_0]
   Genes: (XNR_1691 or XNR_1696 or XNR_1351 or XNR_5802) or XNR_1693 or (XNR_1156 or XNR_1352 or XNR_1692 or XNR_1697) or XNR_1355 or (XNR_0863 or XNR_1695)

87. nonpolar amino acid transporting ATPase c, EC 3.6.3.22
   H2O [cytosol_0] + ATP [cytosol_0] + L-Isoleucine [extracellular_0] → ADP [cytosol_0] + Phosphate [cytosol_0] + H+ [cytosol_0] + L-Isoleucine [cytosol_0]
   Genes: XNR_4871 or XNR_4875 or XNR_4873 or XNR_4872 or XNR_4874

88. Biotin ABC transporter
   H2O [cytosol_0] + ATP [cytosol_0] + BIOT [extracellular_0] → ADP [cytosol_0] + Phosphate [cytosol_0] + H+ [cytosol_0] + BIOT [cytosol_0]
   Genes: XNR_4314

89. O2 transport via diffusion
   O2 [extracellular_0] ⇌ O2 [cytosol_0]
   Genes: unknown gene

90. Vitamin ABC transport
   H2O [cytosol_0] + ATP [cytosol_0] + Vitamin B12 [extracellular_0] → ADP [cytosol_0] + Phosphate [cytosol_0] + H+ [cytosol_0] + Vitamin B12 [cytosol_0]
   Genes: unknown gene and XNR_0798 and unknown gene

91. Dipeptide transport via ABC system (gly-glu)
   H2O [cytosol_0] + ATP [cytosol_0] + gly-glu-L [extracellular_0] → ADP [cytosol_0] + Phosphate [cytosol_0] + H+ [cytosol_0] + gly-glu-L [cytosol_0]
   Genes: (XNR_1696 or XNR_5802 or XNR_1351 or XNR_1691) or XNR_1693 or (XNR_1697 or XNR_1692 or XNR_1156 or XNR_1352) or XNR_1355 or (XNR_0863 or XNR_1695)

92. methanesulfonate transport via ABC system
   H2O [cytosol_0] + ATP [cytosol_0] + methanesulfonate [extracellular_0] → ADP [cytosol_0] + Phosphate [cytosol_0] + H+ [cytosol_0] + methanesulfonate [cytosol_0]
   Genes: XNR_0165 and XNR_0166 and XNR_0167

93. oligopeptide transporting ATPase c, EC 3.6.3.23, 3.A.1.5.-
   H2O [cytosol_0] + ATP [cytosol_0] + Ala-Gln [extracellular_0] → ADP [cytosol_0] + Phosphate [cytosol_0] + H+ [cytosol_0] + Ala-Gln [cytosol_0]
   Genes: (XNR_1691 or XNR_5802 or XNR_1351 or XNR_1696) or XNR_1693 or (XNR_1156 or XNR_1352 or XNR_1697 or XNR_1692) or XNR_1355 or (XNR_0863 or XNR_1695)

94. Dipeptide transport via ABC system (met-ala), EC 3.A.1.5.-
   H2O [cytosol_0] + ATP [cytosol_0] + met-L-ala-L [extracellular_0] → ADP [cytosol_0] + Phosphate [cytosol_0] + H+ [cytosol_0] + met-L-ala-L [cytosol_0]
   Genes: (XNR_1696 or XNR_1351 or XNR_5802 or XNR_1691) or XNR_1693 or (XNR_1697 or XNR_1692 or XNR_1156 or XNR_1352) or XNR_1355 or (XNR_0863 or XNR_1695)

95. nonpolar amino acid transporting ATPase c, EC 3.6.3.22
   H2O [cytosol_0] + ATP [cytosol_0] + L-Valine [extracellular_0] → ADP [cytosol_0] + Phosphate [cytosol_0] + H+ [cytosol_0] + L-Valine [cytosol_0]
   Genes: XNR_4871 or XNR_4875 or XNR_4873 or XNR_4872 or XNR_4874

96. Dipeptide transport via ABC system (gly-asn), EC 3.A.1.5.-
   H2O [cytosol_0] + ATP [cytosol_0] + gly-asn-L [extracellular_0] → ADP [cytosol_0] + Phosphate [cytosol_0] + H+ [cytosol_0] + gly-asn-L [cytosol_0]
   Genes: (XNR_1691 or XNR_1696 or XNR_5802 or XNR_1351) or XNR_1693 or (XNR_1156 or XNR_1352 or XNR_1692 or XNR_1697) or XNR_1355 or (XNR_0863 or XNR_1695)

97. Potassium uptake, EC 1.A.1.-.-
   K+ [extracellular_0] ⇌ K+ [cytosol_0]
   Genes: XNR_4289

98. oligopeptide transporting ATPase c, EC 3.6.3.23, 3.A.1.5.-
   H2O [cytosol_0] + ATP [cytosol_0] + Ala-His [extracellular_0] → ADP [cytosol_0] + Phosphate [cytosol_0] + H+ [cytosol_0] + Ala-His [cytosol_0]
   Genes: (XNR_1696 or XNR_5802 or XNR_1351 or XNR_1691) or XNR_1693 or (XNR_1156 or XNR_1352 or XNR_1697 or XNR_1692) or XNR_1355 or (XNR_1695 or XNR_0863)

99. thiamine transport via ABC system c, EC 7.6.2.p
   H2O [cytosol_0] + ATP [cytosol_0] + Thiamin [extracellular_0] → ADP [cytosol_0] + Phosphate [cytosol_0] + H+ [cytosol_0] + Thiamin [cytosol_0]
   Genes: XNR_1193 and XNR_1192 and XNR_1194

100. Myo inositol transporter 1 c
   H+ [extracellular_0] + L-Inositol [extracellular_0] ⇌ H+ [cytosol_0] + L-Inositol [cytosol_0]
   Genes: XNR_0140

101. CO2 transporter via diffusion c
   CO2 [extracellular_0] ⇌ CO2 [cytosol_0]
   Genes: unknown gene

102. D-Glucose-ABC transport, EC 7.5.2.-
   H2O [cytosol_0] + ATP [cytosol_0] + D-Glucose [extracellular_0] → ADP [cytosol_0] + Phosphate [cytosol_0] + D-Glucose [cytosol_0] + H+ [cytosol_0]
   Genes: unknown genes and XNR_0778

103. dTTP reversible uniport
   TTP [extracellular_0] → TTP [cytosol_0]
   Genes: unknown gene

104. folate transport via proton simport c
   Folate [extracellular_0] + H+ [extracellular_0] → Folate [cytosol_0] + H+ [cytosol_0]
   Genes: unknown gene

105. M-diaminopimelic acid ABC transport, EC 7.4.2.-
   ATP [cytosol_0] + meso-2,6-Diaminopimelate [extracellular_0] + H2O [cytosol_0] → meso-2,6-Diaminopimelate [cytosol_0] + Phosphate [cytosol_0] + ADP [cytosol_0] + H+ [cytosol_0]
   Genes: unknown gene

106. manganese transport in via proton symport, EC 2.A.55.-.-
   Mn2+ [extracellular_0] + H+ [extracellular_0] → Mn2+ [cytosol_0] + H+ [cytosol_0]
   Genes: unknown gene

107. Heme transport via ABC system c
   H2O [cytosol_0] + ATP [cytosol_0] + Heme [extracellular_0] → H+ [cytosol_0] + Phosphate [cytosol_0] + ADP [cytosol_0] + Heme_c [cytosol_0]
   Genes: unknown gene

108. calcium transport in/out via proton antiporter, EC 2.A.19.-.-
   H+ [cytosol_0] + Ca2+ [extracellular_0] → H+ [extracellular_0] + Ca2+ [cytosol_0]
   Genes: unknown gene

109. Octadecanoate transport via proton symport
   ocdca [extracellular_0] + H+ [extracellular_0] → H+ [cytosol_0] + ocdca [cytosol_0]
   Genes: unknown gene

110. chlorideion transport out via diffusion
   Cl- [extracellular_0] → Cl- [cytosol_0]
   Genes: unknown gene

111. Menaquinone transport
   Menaquinone 7 [extracellular_0] → Menaquinone 7 [cytosol_0]
   Genes: unknown gene

112. L-tryptophan transport in via proton symport, EC 2.A.3.1.-
   H+ [extracellular_0] + L-Tryptophan [extracellular_0] → H+ [cytosol_0] + L-Tryptophan [cytosol_0]
   Genes: unknown gene

113. Copper transport via ABC system
   H2O [cytosol_0] + ATP [cytosol_0] + Cu2+ [extracellular_0] → ADP [cytosol_0] + Phosphate [cytosol_0] + Cu2+ [cytosol_0] + H+ [cytosol_0]
   Genes: XNR_4232 or XNR_0890 or XNR_3717 or XNR_0328

114. Copper transporting ATPase c, EC 3.6.3.-, 3.6.3.4, 3.A.3.-.-
   H2O [cytosol_0] + ATP [cytosol_0] + Cu2+ [cytosol_0] → ADP [cytosol_0] + Phosphate [cytosol_0] + Cu2+ [extracellular_0] + H+ [cytosol_0]
   Genes: XNR_0890 or XNR_3717 or XNR_4232 or XNR_0328

115. zinc transport via ABC system c, EC 3.A.1.15.-, 7.2.2.s
   H2O [cytosol_0] + ATP [cytosol_0] + Zn2+ [extracellular_0] → ADP [cytosol_0] + Phosphate [cytosol_0] + Zn2+ [cytosol_0] + H+ [cytosol_0]
   Genes: XNR_5741 and XNR_4417 and unknown gene

116. ZN2t4
   Zn2+ [cytosol_0] + H+ [extracellular_0] + K+ [extracellular_0] ⇌ Zn2+ [extracellular_0] + H+ [cytosol_0] + K+ [cytosol_0]
   Genes: XNR_0280

117. Mg2 plus importing ATPase c, EC 3.6.3.2, 7.2.2.m
   H2O [cytosol_0] + ATP [cytosol_0] + Mg [extracellular_0] → ADP [cytosol_0] + Phosphate [cytosol_0] + H+ [cytosol_0] + Mg [cytosol_0]
   Genes: unknown gene

118. magnesium transport in/out via permease (no H+), EC 1.A.35.-.-
   Mg [cytosol_0] ⇌ Mg [extracellular_0]
   Genes: XNR_5160 or XNR_1645

119. EX_pro_L_e
   L-Proline [cytosol_0] ⇌ L-Proline [extracellular_0]
   Genes: XNR_3178

120. L-proline transport in via proton symport
   H+ [extracellular_0] + L-Proline [extracellular_0] ⇌ H+ [cytosol_0] + L-Proline [cytosol_0]
   Genes: XNR_3178

121. monosaccharide transporting ATPase c, EC 3.6.3.17
   H2O [cytosol_0] + ATP [cytosol_0] + D-Ribose [extracellular_0] → ADP [cytosol_0] + Phosphate [cytosol_0] + H+ [cytosol_0] + D-Ribose [cytosol_0]
   Genes: XNR_0372 and (XNR_1678 or XNR_0372 or XNR_0901) and unknown gene and (XNR_0394 or XNR_0373)

122. D-ribose transport out via ABC system, EC 3.A.1.2.-
   H2O [cytosol_0] + ATP [cytosol_0] + D-Ribose [cytosol_0] → ADP [cytosol_0] + Phosphate [cytosol_0] + H+ [cytosol_0] + D-Ribose [extracellular_0]
   Genes: (XNR_0901 or XNR_0372 or XNR_1678) and XNR_0372 and unknown gene and (XNR_0373 or XNR_0394)

Genes: XNR_2936, XNR_5289, XNR_5290, XNR_5291, XNR_3717, XNR_0890, XNR_4232, XNR_0328, XNR_3832, XNR_0298, XNR_1691, XNR_1351, XNR_5802, XNR_1696, XNR_1693, XNR_1156, XNR_1352, XNR_1692, XNR_1697, XNR_1355, XNR_1695, XNR_0863, XNR_4975, XNR_3244, XNR_0030, XNR_5450, XNR_0798, XNR_0028, XNR_3572, XNR_4871, XNR_4875, XNR_4873, XNR_4872, XNR_4874, XNR_1789, XNR_1224, XNR_4891, XNR_1748, XNR_0167, XNR_0166, XNR_0165, XNR_3245, XNR_3248, XNR_3247, XNR_3246, XNR_4315, XNR_2935, XNR_3936, XNR_5662, XNR_4731, XNR_5741, XNR_4417, XNR_0761, XNR_0240, XNR_1175, XNR_1176, XNR_1174, XNR_0138, XNR_3883, XNR_5211, XNR_3884, XNR_5212, XNR_3885, XNR_0960, XNR_3632, XNR_3679, XNR_3683, XNR_3640, XNR_3642, XNR_3685, XNR_3633, XNR_3467, XNR_3684, XNR_3641, XNR_3639, XNR_3682, XNR_3635, XNR_3680, XNR_3637, XNR_3630, XNR_3677, XNR_3681, XNR_3638, XNR_3678, XNR_3631, XNR_3634, XNR_3686, XNR_3643, XNR_3636, XNR_0778, XNR_0402, XNR_1365, XNR_0330, XNR_1364, XNR_1366, XNR_0329, XNR_0372, XNR_0901, XNR_1678, XNR_0394, XNR_0373, XNR_1916, XNR_0837, XNR_3408, XNR_0280, XNR_3178, XNR_2721, XNR_1560, XNR_4808, XNR_0412, XNR_0414, XNR_0413, XNR_0415, XNR_5160, XNR_1645, XNR_1435, XNR_0655, XNR_2315, XNR_3546, XNR_2861, XNR_4725, XNR_0617, XNR_0847, XNR_4729, XNR_4724, XNR_4314, XNR_4289, XNR_1193, XNR_1192, XNR_1194, XNR_0140

Subsystem: Transport